# Phenylalanine metabolism - Alteromonas sp. B31-7
KEGG pathway altb00360
Organism: Alteromonas sp. B31-7 (Prokaryotes > Bacteria > other Gammaproteobacteria > Alteromonas)
The steps and any description are KEGG's general ones. This genome's genes are matched to them by orthology.
Only part of this genome's gene assignments is listed here.
Class: Metabolism > Amino acid metabolism

Reactions:
L-Phenylalanine => 2-Phenylacetamide. L-Phenylalanine + Oxygen <=> 2-Phenylacetamide + CO2 (R00698, EC 1.11.1.21). Catalysed by catalase-peroxidase: katG (IUA53_03000), katG (IUA53_03535).
